Nicotinate and nicotinamide metabolism in Methanospirillum hungatei JF-1 (strain ATCC 27890 / DSM 864 / NBRC 100397 / JF-1)
Subsystem of Path2Models BMID000000140674, a genome-scale metabolic model of Methanospirillum hungatei JF-1 (strain ATCC 27890 / DSM 864 / NBRC 100397 / JF-1). It holds 16 reactions and 17 genes.
The model assigns no subsystems; reactions are grouped by the KEGG pathway of their KEGG reaction, so a group may be only a fragment of its pathway. Arrows are two-way because the pipeline did not curate directions.

1. L-aspartate:NADP+ oxidoreductase (deaminating), EC 1.4.1.21
   H(+) + H(+) + Iminoaspartate + NADPH <-> L-aspartate(1-) + NADP(+)  (intracellular)
   Genes: nadX

2. L-aspartate:NAD+ oxidoreductase (deaminating), EC 1.4.1.21
   H(+) + H(+) + NADH(2-) + Iminoaspartate <-> L-aspartate(1-) + NAD(+)  (intracellular)
   Genes: nadX

3. L-aspartate:oxygen oxidoreductase, EC 1.4.3.16
   H(+) + hydrogen peroxide + Iminoaspartate <-> dioxygen + L-aspartate(1-)  (intracellular)
   Genes: nadX

4. deamido-NAD+:ammonia ligase (AMP-forming), EC 6.3.1.5, 6.3.5.1
   H(+) + diphosphate(3-) + AMP + NAD(+) <-> NH4(+) + ATP + deamido-NAD(2-)  (intracellular)
   Genes: MHUN_RS13565 or MetaCyc_GH0L_2639_MONOMER

5. Deamino-NAD+ nucleotidohydrolase, EC 3.6.1.22, 3.6.1.9
   H2O + deamido-NAD(2-) <-> 2 H(+) + AMP + nicotinate beta-D-ribonucleotide  (intracellular)
   Genes: nudC

6. Nicotinate-nucleotide:pyrophosphate phosphoribosyltransferase (carboxylating), EC 2.4.2.19
   2 H(+) + 5-phosphoribosyl diphosphate + quinolinate(2-) <-> diphosphate(3-) + CO(2) + nicotinate beta-D-ribonucleotide  (intracellular)
   Genes: nadC or MetaCyc_GH0L_2383_MONOMER

7. Nicotinate D-ribonucleotide phosphohydrolase, EC 3.1.3.5
   nicotinate beta-D-ribonucleotide + H2O <-> beta-D-ribosylnicotinate + phosphate  (intracellular)
   Genes: surE or MHUN_RS14225

8. ATP:nicotinamide-nucleotide adenylyltransferase, EC 2.7.7.1, 2.7.7.18
   H(+) + nicotinate beta-D-ribonucleotide + ATP <-> diphosphate(3-) + deamido-NAD(2-)  (intracellular)
   Genes: MHUN_RS15240

9. Deamido-NAD+:L-glutamine amido-ligase (AMP-forming), EC 6.3.1.5, 6.3.5.1
   H2O + ATP + deamido-NAD(2-) + L-glutamine zwitterion <-> H(+) + diphosphate(3-) + AMP + NAD(+) + L-glutamate  (intracellular)
   Genes: MHUN_RS13565

10. NAD+ phosphohydrolase, EC 3.6.1.22, 3.6.1.9, 6.5.1.2
   H2O + NAD(+) <-> 2 H(+) + AMP + beta-nicotinamide D-ribonucleotide  (intracellular)
   Genes: nudC

11. ATP:nicotinamide-nucleotide adenylyltransferase, EC 2.7.7.1, 2.7.7.18
   H(+) + ATP + beta-nicotinamide D-ribonucleotide <-> diphosphate(3-) + NAD(+)  (intracellular)
   Genes: MHUN_RS15240 or MetaCyc_GH0L_2960_MONOMER

12. ATP:NAD+ 2'-phosphotransferase, EC 2.7.1.23
   H(+) + NADP(+) + ADP <-> ATP + NAD(+)  (intracellular)
   Genes: MHUN_RS04715 or MetaCyc_GH0L_567_MONOMER or MetaCyc_GH0L_919_MONOMER

13. NADPH:NAD+ oxidoreductase, EC 1.6.1.1, 1.6.1.2
   NADPH + NAD(+) <-> NADH(2-) + NADP(+)  (intracellular)
   Genes: MHUN_RS04715

14. Nicotinate D-ribonucleotide:diphosphate phosphoribosyltransferase, EC 2.4.2.11
   H(+) + nicotinate + 5-phosphoribosyl diphosphate <-> diphosphate(3-) + nicotinate beta-D-ribonucleotide  (intracellular)
   Genes: MHUN_RS13525

15. Nicotinamide ribonucleotide phosphohydrolase, EC 3.1.3.5
   H2O + beta-nicotinamide D-ribonucleotide <-> beta-nicotinamide D-riboside + phosphate  (intracellular)
   Genes: surE or MHUN_RS14225

16. glycerone phosphate:iminosuccinate alkyltransferase (cyclizing), EC 2.5.1.72
   Iminoaspartate + glycerone phosphate <-> 2 H2O + quinolinate(2-) + phosphate  (intracellular)
   Genes: nadA or MetaCyc_GH0L_2226_MONOMER or MetaCyc_GH0L_2384_MONOMER